Organism: Escherichia coli
Category: Metabolite Pathway / Metabolic

Description
Phospholipids are membrane components in E. coli. The major phospholipids of E. coli are phosphatidylethanolamine, phosphatidylglycerol, and cardiolipin. All phospholipids contain sn-glycerol-3-phosphate esterified with fatty acids at the sn-1 and sn-2 positions. The reaction starts from a glycerone phosphate (dihydroxyacetone phosphate) produced in glycolysis. The glycerone phosphate is transformed into an sn-glycerol 3-phosphate (glycerol 3 phosphate) by NADPH-driven glycerol-3-phosphate dehydrogenase. sn-Glycerol 3-phosphate is transformed to a 1-acyl-sn-glycerol 3-phosphate (lysophosphatidic acid). This can be achieved by an sn-glycerol-3-phosphate acyltransferase that interacts either with a long-chain acyl-CoA or with an acyl-[acp]. The 1-acyl-sn-glycerol 3-phosphate is transformed into a 1,2-diacyl-sn-glycerol 3-phosphate (phosphatidic acid) through a 1-acylglycerol-3-phosphate O-acyltransferase. This compound is then converted into a CPD-diacylglycerol through a CTP phosphatidate cytididyltransferase. CPD-diacylglycerol can be transformed either into an L-1-phosphatidylserine or an L-1-phosphatidylglycerol-phosphate through a phosphatidylserine synthase or a phosphatidylglycerophosphate synthase, respectively. The L-1-phosphatidylserine transforms into L-1-phosphatidylethanolamine through a phosphatidylserine decarboxylase. On the other hand, L-1-phosphatidylglycerol-phosphate gets transformed into an L-1-phosphatidyl-glycerol through a phosphatidylglycerophosphatase. These 2 products combine to produce a cardiolipin and an ethanolamine. The L-1 phosphatidyl-glycerol can also interact with cardiolipin synthase resulting in a glycerol and a cardiolipin.

Proteins
1-acyl-sn-glycerol-3-phosphate acyltransferase (plsC, P26647); Glycerol-3-phosphate dehydrogenase [NAD(P)+] (gpsA, P0A6S7); Phosphatidylglycerophosphatase A (pgpA, P18200); CDP-diacylglycerol--serine O-phosphatidyltransferase (pssA, P23830); Acyl carrier protein (acpP, P0A6A8); Glycerol-3-phosphate acyltransferase (plsB, P0A7A7); CDP-diacylglycerol--glycerol-3-phosphate 3-phosphatidyltransferase (pgsA, P0ABF8); cardiolipin synthase c (clsC, P75919); Phosphatidate cytidylyltransferase (cdsA, P0ABG1); Phosphatidylserine decarboxylase proenzyme (psd, P0A8K1); Phosphatidylglycerophosphatase B (pgpB, P0A924)

Metabolites
CDP-DG(19:1(9Z)/18:1(9Z)); CL(16:0/18:1(9Z)/19:0cycv8c/18:1(9Z)); Carbon dioxide; Coenzyme A; Cytidine monophosphate; Cytidine triphosphate; DG(19:1(9Z)/18:1(9Z)/0:0); Dihydroxyacetone phosphate; Ethanolamine; Glycerol 3-phosphate; Hydrogen Ion; L-Serine; LPA(18:1(9Z)/0:0); NADP; NADPH; Octadecenoyl-CoA (N-C18:1CoA); PE(16:0/19:0cycw8c); PG(18:1(9Z)/18:1(9Z)); PGP(16:0/16:0); PGP(18:1(9Z)/18:1(9Z)); PS(16:0/18:0); PS(16:0/19:iso); Phosphate; Pyrophosphate; Stearoyl-CoA; Water

Reactions
1. Dihydroxyacetone phosphate + Hydrogen Ion + NADPH => NADP + Glycerol 3-phosphate; catalyst: glycerol-3-phosphate dehydrogenase (aerobic) (gpsA); EC 1.1.1.94
2. Acyl carrier protein (acpP) + Glycerol 3-phosphate => Acyl carrier protein (acpP) + LPA(18:1(9Z)/0:0); catalyst: Glycerol-3-phosphate acyltransferase (plsB)
3. LPA(18:1(9Z)/0:0) + Stearoyl-CoA => Coenzyme A + DG(19:1(9Z)/18:1(9Z)/0:0); catalyst: 1-acyl-sn-glycerol-3-phosphate acyltransferase (plsC)
4. Cytidine triphosphate + Hydrogen Ion + DG(19:1(9Z)/18:1(9Z)/0:0) => CDP-DG(19:1(9Z)/18:1(9Z)) + Pyrophosphate; catalyst: Phosphatidate cytidylyltransferase (cdsA)
5. CDP-DG(19:1(9Z)/18:1(9Z)) + L-Serine => Cytidine monophosphate + PS(16:0/18:0) + Hydrogen Ion; catalyst: CDP-diacylglycerol--serine O-phosphatidyltransferase (pssA)
6. CDP-DG(19:1(9Z)/18:1(9Z)) + Glycerol 3-phosphate => Cytidine monophosphate + PGP(16:0/16:0) + Hydrogen Ion; catalyst: CDP-diacylglycerol--glycerol-3-phosphate 3-phosphatidyltransferase (pgsA); EC 2.7.8.5
7. Acyl carrier protein (acpP) + LPA(18:1(9Z)/0:0) => Acyl carrier protein (acpP) + DG(19:1(9Z)/18:1(9Z)/0:0); catalyst: 1-acyl-sn-glycerol-3-phosphate acyltransferase (plsC)
8. Octadecenoyl-CoA (N-C18:1CoA) + Glycerol 3-phosphate => Coenzyme A + LPA(18:1(9Z)/0:0); catalyst: Glycerol-3-phosphate acyltransferase (plsB)
9. Water + PGP(18:1(9Z)/18:1(9Z)) => PG(18:1(9Z)/18:1(9Z)) + Phosphate; catalyst: phosphatidylglycerophosphatase (pgpB, pgpA)
10. Hydrogen Ion + PS(16:0/19:iso) => PE(16:0/19:0cycw8c) + Carbon dioxide; catalyst: Phosphatidylserine decarboxylase proenzyme (psd)
11. PE(16:0/19:0cycw8c) + PG(18:1(9Z)/18:1(9Z)) => Ethanolamine + CL(16:0/18:1(9Z)/19:0cycv8c/18:1(9Z)); catalyst: cardiolipin synthase c (clsC)

Linked pathways
glycolysis and pyruvate dehydrogenase (SMP00807)

References
PMID 26443744, PMID 8041620, PMID 9278503, PMID 16738553, PMID 10074094, PMID 6251087, PMID 6997313, PMID 1557036, PMID 2995358, PMID 2002065, PMID 9205837, PMID 3042771, PMID 7610040, PMID 3003065, PMID 8195097, PMID 9097040, PMID 2846511, PMID 8940025

Pathway: Phospholipid Biosynthesis CL(16:0/18:1(9Z)/19:0cycw7/18:1(9Z)) old (SMP0001396, PW001380)